D-galactose degradation IV in an organism or community that the file does not name
Subsystem of Mada85 (Talon-Jost/SynCom), a genome-scale metabolic model of an organism or community that the file does not name. It holds 26 reactions and 5 genes.

1. Glycerol:NAD+ oxidoreductase (rxn00763_c0), EC 1.1.1.21, 1.1.1.139
   NAD + Glycerol <-> H+ + NADH + D-Glyceraldehyde  (cytosol)
   Genes: gnl_DSMZ_unitig_0_quiver_consensus_2972140_2971001 or gnl_DSMZ_unitig_0_quiver_consensus_3103275_3102448 or gnl_DSMZ_unitig_0_quiver_consensus_3231170_3232030
   KEGG R01036; MetaNetX MNXR95709

2. Glycerol:NADP+ oxidoreductase (rxn00765_c0), EC 1.1.1.2
   NADP + Glycerol <-> H+ + NADPH + D-Glyceraldehyde  (cytosol)
   Genes: gnl_DSMZ_unitig_0_quiver_consensus_3103275_3102448 or gnl_DSMZ_unitig_0_quiver_consensus_3198477_3197482 or gnl_DSMZ_unitig_0_quiver_consensus_3231170_3232030
   KEGG R01041; MetaNetX MNXR95711

3. Xylitol:NADP+ oxidoreductase (rxn01043_c0), EC 1.1.1.21, 1.1.1.139
   NADP + Xylitol <-> H+ + NADPH + Xylose  (cytosol)
   Genes: gnl_DSMZ_unitig_0_quiver_consensus_3103275_3102448 or gnl_DSMZ_unitig_0_quiver_consensus_3231170_3232030
   KEGG R01431; MetaNetX MNXR105261

4. L-Arabitol:NAD+ 1-oxidoreductase (rxn01290_c0), EC 1.1.1.21, 1.1.1.139
   NAD + L-Lyxitol <-> H+ + NADH + L-Arabinose  (cytosol)
   Genes: gnl_DSMZ_unitig_0_quiver_consensus_3103275_3102448 or gnl_DSMZ_unitig_0_quiver_consensus_3231170_3232030
   KEGG R01758; MetaNetX MNXR107157

5. L-Arabitol:NADP+ 1-oxidoreductase (rxn01291_c0), EC 1.1.1.21, 1.1.1.139
   NADP + L-Lyxitol <-> H+ + NADPH + L-Arabinose  (cytosol)
   Genes: gnl_DSMZ_unitig_0_quiver_consensus_3103275_3102448 or gnl_DSMZ_unitig_0_quiver_consensus_3231170_3232030
   KEGG R01759; MetaNetX MNXR107158

6. D-Glucitol:NADP+ 1-oxidoreductase (rxn01310_c0), EC 1.1.1.21, 1.1.1.139
   NADP + Sorbitol <-> H+ + D-Glucose + NADPH  (cytosol)
   Genes: gnl_DSMZ_unitig_0_quiver_consensus_3103275_3102448 or gnl_DSMZ_unitig_0_quiver_consensus_3231170_3232030

7. Propane-1,2-diol:NAD+ 1-oxidoreductase (rxn01879_c0), EC 1.1.1.55
   NADP + 1,2-Propanediol <-> H+ + NADPH + Lactaldehyde  (cytosol)
   Genes: gnl_DSMZ_unitig_0_quiver_consensus_3103275_3102448 or gnl_DSMZ_unitig_0_quiver_consensus_3198510_3197482 or gnl_DSMZ_unitig_0_quiver_consensus_3231170_3232030
   KEGG R02259, R02577; MetaNetX MNXR107414

8. Lactaldehyde:NAD+ 1-oxidoreductase (rxn01835_c0), EC 1.1.1.21, 1.1.1.139
   NAD + Lactaldehyde <-> H+ + NADH + 2-Oxopropanal  (cytosol)
   Genes: gnl_DSMZ_unitig_0_quiver_consensus_3103275_3102448 or gnl_DSMZ_unitig_0_quiver_consensus_3231170_3232030
   KEGG R02531, R10715; MetaNetX MNXR95715

9. (R)-Lactaldehyde:NAD+ oxidoreductase (rxn01831_c0), EC 1.1.1.21, 1.1.1.139
   NAD + D-Lactaldehyde <-> H+ + NADH + 2-Oxopropanal  (cytosol)
   Genes: gnl_DSMZ_unitig_0_quiver_consensus_3103275_3102448 or gnl_DSMZ_unitig_0_quiver_consensus_3231170_3232030
   KEGG R02527; MetaNetX MNXR101008

10. Lactaldehyde:NAD+ 1-oxidoreductase (rxn15341_c0), EC 1.1.1.21, 1.1.1.139
   NAD + L-Lactaldehyde <-> H+ + NADH + 2-Oxopropanal  (cytosol)
   Genes: gnl_DSMZ_unitig_0_quiver_consensus_3103275_3102448 or gnl_DSMZ_unitig_0_quiver_consensus_3231170_3232030

11. Alditol:NAD+ 1-oxidoreductase (rxn06252_c0), EC 1.1.1.21, 1.1.1.139
   NAD + Alditol <-> H+ + NADH + Aldose  (cytosol)
   Genes: gnl_DSMZ_unitig_0_quiver_consensus_3103275_3102448 or gnl_DSMZ_unitig_0_quiver_consensus_3231170_3232030
   KEGG R02819; MetaNetX MNXR107749

12. Alditol:NADP+ 1-oxidoreductase (rxn06253_c0), EC 1.1.1.21, 1.1.1.139
   NADP + Alditol <-> H+ + NADPH + Aldose  (cytosol)
   Genes: gnl_DSMZ_unitig_0_quiver_consensus_3103275_3102448 or gnl_DSMZ_unitig_0_quiver_consensus_3231170_3232030
   KEGG R02820; MetaNetX MNXR107750

13. galactitol:NAD+ 1-oxidoreductase (rxn11551_c0), EC 1.1.1.21, 1.1.1.139
   H+ + NADH + Galactose <-> NAD + Dulcose  (cytosol)
   Genes: gnl_DSMZ_unitig_0_quiver_consensus_3103275_3102448 or gnl_DSMZ_unitig_0_quiver_consensus_3231170_3232030
   KEGG R01093; MetaNetX MNXR106821

14. galactitol:NADP+ 1-oxidoreductase (rxn11552_c0), EC 1.1.1.21, 1.1.1.139
   H+ + NADPH + Galactose <-> NADP + Dulcose  (cytosol)
   Genes: gnl_DSMZ_unitig_0_quiver_consensus_3103275_3102448 or gnl_DSMZ_unitig_0_quiver_consensus_3231170_3232030
   KEGG R01095; MetaNetX MNXR100003

15. galactitol:NAD+ 1-oxidoreductase (rxn15122_c0), EC 1.1.1.21, 1.1.1.139
   H+ + NADH + beta D-Galactose <-> NAD + Dulcose  (cytosol)
   Genes: gnl_DSMZ_unitig_0_quiver_consensus_3103275_3102448 or gnl_DSMZ_unitig_0_quiver_consensus_3231170_3232030

16. galactitol:NAD+ 1-oxidoreductase (rxn15123_c0), EC 1.1.1.21, 1.1.1.139
   H+ + NADH + alpha-D-Galactose <-> NAD + Dulcose  (cytosol)
   Genes: gnl_DSMZ_unitig_0_quiver_consensus_3103275_3102448 or gnl_DSMZ_unitig_0_quiver_consensus_3231170_3232030

17. galactitol:NADP+ 1-oxidoreductase (rxn15126_c0), EC 1.1.1.21, 1.1.1.139
   H+ + NADPH + beta D-Galactose <-> NADP + Dulcose  (cytosol)
   Genes: gnl_DSMZ_unitig_0_quiver_consensus_3103275_3102448 or gnl_DSMZ_unitig_0_quiver_consensus_3231170_3232030

18. galactitol:NADP+ 1-oxidoreductase (rxn15127_c0), EC 1.1.1.21, 1.1.1.139
   H+ + NADPH + alpha-D-Galactose <-> NADP + Dulcose  (cytosol)
   Genes: gnl_DSMZ_unitig_0_quiver_consensus_3103275_3102448 or gnl_DSMZ_unitig_0_quiver_consensus_3231170_3232030

19. xylitol:NADP+ oxidoreductase (rxn15189_c0), EC 1.1.1.21, 1.1.1.139
   NADP + Xylitol <-> H+ + NADPH + alpha-D-Xylose  (cytosol)
   Genes: gnl_DSMZ_unitig_0_quiver_consensus_3103275_3102448 or gnl_DSMZ_unitig_0_quiver_consensus_3231170_3232030

20. xylitol:NADP+ oxidoreductase (rxn15190_c0), EC 1.1.1.21, 1.1.1.139
   NADP + Xylitol <-> H+ + NADPH + beta-D-Xylose  (cytosol)
   Genes: gnl_DSMZ_unitig_0_quiver_consensus_3103275_3102448 or gnl_DSMZ_unitig_0_quiver_consensus_3231170_3232030

21. L-Arabitol:NAD+ 1-oxidoreductase (rxn15238_c0), EC 1.1.1.21, 1.1.1.139
   NAD + L-Lyxitol <-> H+ + NADH + beta-L-Arabinose  (cytosol)
   Genes: gnl_DSMZ_unitig_0_quiver_consensus_3103275_3102448 or gnl_DSMZ_unitig_0_quiver_consensus_3231170_3232030

22. L-Arabitol:NADP+ 1-oxidoreductase (rxn15240_c0), EC 1.1.1.21, 1.1.1.139
   NADP + L-Lyxitol <-> H+ + NADPH + beta-L-Arabinose  (cytosol)
   Genes: gnl_DSMZ_unitig_0_quiver_consensus_3103275_3102448 or gnl_DSMZ_unitig_0_quiver_consensus_3231170_3232030

23. L-Arabitol:NAD+ 1-oxidoreductase (rxn15239_c0), EC 1.1.1.21, 1.1.1.139
   NAD + L-Lyxitol <-> H+ + NADH + alpha-L-Arabinose  (cytosol)
   Genes: gnl_DSMZ_unitig_0_quiver_consensus_3103275_3102448 or gnl_DSMZ_unitig_0_quiver_consensus_3231170_3232030

24. L-Arabitol:NADP+ 1-oxidoreductase (rxn15241_c0), EC 1.1.1.21, 1.1.1.139
   NADP + L-Lyxitol <-> H+ + NADPH + alpha-L-Arabinose  (cytosol)
   Genes: gnl_DSMZ_unitig_0_quiver_consensus_3103275_3102448 or gnl_DSMZ_unitig_0_quiver_consensus_3231170_3232030

25. Propane-1,2-diol:NAD+ 1-oxidoreductase (rxn15345_c0), EC 1.1.1.55
   NADP + (2S)-propane-1,2-diol <-> H+ + NADPH + L-Lactaldehyde  (cytosol)
   Genes: gnl_DSMZ_unitig_0_quiver_consensus_3103275_3102448 or gnl_DSMZ_unitig_0_quiver_consensus_3198510_3197482 or gnl_DSMZ_unitig_0_quiver_consensus_3231170_3232030

26. Propane-1,2-diol:NAD+ 1-oxidoreductase (rxn15346_c0), EC 1.1.1.21, 1.1.1.139
   NADP + (R)-1,2-Propanediol <-> H+ + NADPH + D-Lactaldehyde  (cytosol)
   Genes: gnl_DSMZ_unitig_0_quiver_consensus_3103275_3102448 or gnl_DSMZ_unitig_0_quiver_consensus_3231170_3232030